One subsystem of Mergem of  translated to metanetx (mergem v1.1.0) (natJimenez/eukaryo_methods), a genome-scale metabolic model of an organism or community that the file does not name: 5 reactions and 28 genes.

1. glycerol-3-phosphate dehydrogenase
   glycerone phosphate + NADH + H+ -> sn-glycerol 3-phosphate + NAD+  (cytosol)
   Genes: gp_EGV__NINE____THREE____SIX____ZERO____FIVE______FOUR____SIX______ONE__ or gp_EGV__NINE____ONE____SEVEN____SEVEN____SEVEN______FOUR____SIX______ONE__ or gp_EGV__NINE____FOUR____FOUR____FIVE____NINE______FOUR____SIX______ONE__

2. glycerol-3-phosphate 1-O-oleoyltransferase
   sn-glycerol 3-phosphate + oleoyl-CoA -> 1-oleoyl-sn-glycerol 3-phosphate + CoA  (cytosol)
   Genes: gp_EGW__ZERO____FOUR____NINE____SEVEN____FOUR______FOUR____SIX______ONE__ or gp_EGW__ZERO____THREE____THREE____EIGHT____SIX______FOUR____SIX______ONE__ or gp_EGV__NINE____FIVE____ZERO____THREE____ZERO______FOUR____SIX______ONE__ or gp_EGW__ONE____ONE____TWO____FOUR____SEVEN______FOUR____SIX______ONE__

3. acyl-CoA:lyso-phosphatidate acyltransferase
   oleoyl-CoA + 1-oleoyl-sn-glycerol 3-phosphate -> dioleoyl phosphatidate + CoA  (cytosol)
   Genes: gp_EGV__NINE____NINE____TWO____TWO____EIGHT______FOUR____SIX______ONE__ or gp_EGW__ZERO____FOUR____ZERO____EIGHT____EIGHT______FOUR____SIX______ONE__ or gp_EGW__ONE____ONE____THREE____SEVEN____THREE______FOUR____SIX______ONE__ or gp_EGW__ZERO____FIVE____SEVEN____FOUR____SEVEN______FOUR____SIX______ONE__ or gp_EGV__NINE____THREE____ONE____SIX____FIVE______FOUR____SIX______ONE__ or gp_EGW__ZERO____SEVEN____THREE____SEVEN____THREE______FOUR____SIX______ONE__ or gp_EGV__NINE____TWO____ZERO____ONE____SIX______FOUR____SIX______ONE__ or gp_EGV__NINE____EIGHT____ZERO____SIX____ONE______FOUR____SIX______ONE__ or gp_EGV__NINE____FIVE____TWO____FIVE____ONE______FOUR____SIX______ONE__ or gp_EGW__ZERO____ZERO____FIVE____FIVE____SIX______FOUR____SIX______ONE__ or gp_EGW__ZERO____SEVEN____THREE____SEVEN____TWO______FOUR____SIX______ONE__ or gp_EGW__ONE____ONE____TWO____FOUR____SEVEN______FOUR____SIX______ONE__ or gp_EGW__ONE____FOUR____SEVEN____SEVEN____TWO______FOUR____SIX______ONE__ or gp_EGW__ZERO____EIGHT____THREE____FIVE____ONE______FOUR____SIX______ONE__ or gp_EGV__NINE____EIGHT____THREE____ONE____NINE______FOUR____SIX______ONE__ or gp_EGV__NINE____FIVE____ZERO____THREE____ZERO______FOUR____SIX______ONE__ or gp_EGW__ZERO____FOUR____SEVEN____THREE____FIVE______FOUR____SIX______ONE__ or gp_EGV__NINE____EIGHT____FIVE____FIVE____SIX______FOUR____SIX______ONE__ or gp_EGW__ONE____TWO____NINE____ZERO____FOUR______FOUR____SIX______ONE__ or gp_EGV__NINE____FOUR____TWO____FOUR____EIGHT______FOUR____SIX______ONE__ or gp_EGV__NINE____EIGHT____SIX____NINE____NINE______FOUR____SIX______ONE__

4. dihydroxyacetone phosphate oleoyltransferase
   glycerone phosphate + oleoyl-CoA -> 1-oleoyl-2-lyso-glycerone phosphate + CoA  (cytosol)
   Genes: gp_EGW__ZERO____THREE____THREE____FIVE____TWO______FOUR____SIX______ONE__

5. acylglycerone-phosphate reductase
   1-oleoyl-2-lyso-glycerone phosphate + NADPH + H+ -> 1-oleoyl-sn-glycerol 3-phosphate + NADP+  (cytosol)
   Genes: gp_EGW__ZERO____ONE____TWO____EIGHT____ZERO______FOUR____SIX______ONE__

Genes: gp_EGV__NINE____THREE____SIX____ZERO____FIVE______FOUR____SIX______ONE__, gp_EGV__NINE____ONE____SEVEN____SEVEN____SEVEN______FOUR____SIX______ONE__, gp_EGV__NINE____FOUR____FOUR____FIVE____NINE______FOUR____SIX______ONE__, gp_EGV__NINE____NINE____TWO____TWO____EIGHT______FOUR____SIX______ONE__, gp_EGW__ZERO____FOUR____ZERO____EIGHT____EIGHT______FOUR____SIX______ONE__, gp_EGW__ONE____ONE____THREE____SEVEN____THREE______FOUR____SIX______ONE__, gp_EGW__ZERO____FIVE____SEVEN____FOUR____SEVEN______FOUR____SIX______ONE__, gp_EGV__NINE____THREE____ONE____SIX____FIVE______FOUR____SIX______ONE__, gp_EGW__ZERO____SEVEN____THREE____SEVEN____THREE______FOUR____SIX______ONE__, gp_EGV__NINE____TWO____ZERO____ONE____SIX______FOUR____SIX______ONE__, gp_EGV__NINE____EIGHT____ZERO____SIX____ONE______FOUR____SIX______ONE__, gp_EGV__NINE____FIVE____TWO____FIVE____ONE______FOUR____SIX______ONE__, gp_EGW__ZERO____ZERO____FIVE____FIVE____SIX______FOUR____SIX______ONE__, gp_EGW__ZERO____SEVEN____THREE____SEVEN____TWO______FOUR____SIX______ONE__, gp_EGW__ONE____ONE____TWO____FOUR____SEVEN______FOUR____SIX______ONE__, gp_EGW__ONE____FOUR____SEVEN____SEVEN____TWO______FOUR____SIX______ONE__, gp_EGW__ZERO____EIGHT____THREE____FIVE____ONE______FOUR____SIX______ONE__, gp_EGV__NINE____EIGHT____THREE____ONE____NINE______FOUR____SIX______ONE__, gp_EGV__NINE____FIVE____ZERO____THREE____ZERO______FOUR____SIX______ONE__, gp_EGW__ZERO____FOUR____SEVEN____THREE____FIVE______FOUR____SIX______ONE__, gp_EGV__NINE____EIGHT____FIVE____FIVE____SIX______FOUR____SIX______ONE__, gp_EGW__ONE____TWO____NINE____ZERO____FOUR______FOUR____SIX______ONE__, gp_EGV__NINE____FOUR____TWO____FOUR____EIGHT______FOUR____SIX______ONE__, gp_EGV__NINE____EIGHT____SIX____NINE____NINE______FOUR____SIX______ONE__, gp_EGW__ZERO____THREE____THREE____FIVE____TWO______FOUR____SIX______ONE__, gp_EGW__ZERO____FOUR____NINE____SEVEN____FOUR______FOUR____SIX______ONE__, gp_EGW__ZERO____THREE____THREE____EIGHT____SIX______FOUR____SIX______ONE__, gp_EGW__ZERO____ONE____TWO____EIGHT____ZERO______FOUR____SIX______ONE__

Subsystem: phosphatidate biosynthesis (yeast)